sucrose degradation II (sucrose synthase) in an organism or community that the file does not name
Subsystem of SRR22360824_bin.17 (ParkinsonLab/Chicken_microbiome), a genome-scale metabolic model of an organism or community that the file does not name. It holds 9 reactions and 2 genes.

- Glucose-1-phosphate ⇌ D-glucose-6-phosphate in the cytosol. alpha-D-Glucose 1-phosphate 1,6-phosphomutase (EC 5.4.2.2, 2.7.5.1), encoded by k141_134918_137103_135577.
- D-glucose-6-phosphate ⇌ D-fructose-6-phosphate in the cytosol. D-glucose-6-phosphate aldose-ketose-isomerase (EC 5.3.1.9), encoded by k141_134918_32106_30838.
- beta-D-Glucose 6-phosphate ⇌ D-fructose-6-phosphate in the cytosol. beta-D-Glucose 6-phosphate ketol-isomerase (EC 5.3.1.9), encoded by k141_134918_32106_30838.
- D-glucose-6-phosphate ⇌ beta-D-Glucose 6-phosphate in the cytosol. alpha-D-Glucose 6-phosphate ketol-isomerase (EC 5.3.1.9), encoded by k141_134918_32106_30838.
- Glucose-1-phosphate ⇌ beta-D-Glucose 6-phosphate in the cytosol. alpha-D-glucose 1,6-phosphomutase (EC 5.4.2.2, 2.7.5.1), encoded by k141_134918_137103_135577.
- Ribose 1-phosphate ⇌ ribose-5-phosphate in the cytosol. D-Ribose 1,5-phosphomutase (EC 5.4.2.2, 2.7.5.1), encoded by k141_134918_137103_135577.
- alpha-D-Hexose 1-phosphate ⇌ alpha-D-Hexose 6-phosphate in the cytosol. alpha-D-Hexose 1-phosphate 1,6-phosphomutase (EC 5.4.2.2, 2.7.5.1), encoded by k141_134918_137103_135577.
- Ribose 1-phosphate ⇌ alpha-D-Ribose 5-phosphate in the cytosol. D-Ribose 1,5-phosphomutase (EC 5.4.2.2, 2.7.5.1), encoded by k141_134918_137103_135577.
- 6-O-phosphonato-alpha-D-glucopyranose ⇌ 6-O-phosphonato-beta-D-fructofuranose in the cytosol. alpha-D-Glucose 6-phosphate ketol-isomerase (EC 5.3.1.9), encoded by k141_134918_32106_30838.